Glycolysis/gluconeogenesis in Escherichia coli 1 2741
Subsystem of AGORA2 Escherichia coli 1 2741, a genome-scale metabolic model of Escherichia coli 1 2741, version 2.01. It holds 38 reactions and 69 genes.

1. 6-phospho-beta-glucosidase (6PHBG), EC 3.2.1.86
   H2O + Salicin 6-phosphate -> 2-(Hydroxymethyl)phenol + D-Glucose 6-phosphate  (cytosol)
   Genes: EC12741_RS01585 or WP_001071840.1 or WP_001354958.1 or WP_000110369.1
   MetaNetX MNXR68225

2. alpha-D-Glucose 6-phosphate ketol-isomerase (G6PI), EC 5.3.1.9
   D-Glucose 6-phosphate <-> beta-D-glucose 6-phosphate  (cytosol)
   Genes: WP_000790001.1 or EC12741_RS07220
   MetaNetX MNXR69084

3. beta-D-Glucose 6-phosphate ketol-isomerase (G6PI3), EC 5.3.1.9
   beta-D-glucose 6-phosphate <-> D-Fructose 6-phosphate  (cytosol)
   Genes: EC12741_RS07220 or WP_000790001.1
   MetaNetX MNXR82946

4. Phosphofructokinase (PFK), EC 2.7.1.11
   ATP + D-Fructose 6-phosphate -> ADP + D-Fructose 1,6-bisphosphate + H+  (cytosol)
   Genes: 869669.4.2730_23.peg or 869669.4.4023_22.peg
   MetaNetX MNXR102507

5. Fructose-Bisphosphate Aldolase (FBA), EC 4.1.2.13
   D-Fructose 1,6-bisphosphate <-> Dihydroxyacetone phosphate + Glyceraldehyde 3-phosphate  (cytosol)
   Genes: 869669.4.2299_4.peg or 869669.4.5344_5.peg
   Rhea 14732; KEGG R01068; MetaNetX MNXR99459

6. Triose-Phosphate Isomerase (TPI), EC 5.3.1.1
   Dihydroxyacetone phosphate <-> Glyceraldehyde 3-phosphate  (cytosol)
   Genes: 869669.4.4026_45.peg
   KEGG R01015; MetaNetX MNXR104918

7. Glyceraldehyde-3-Phosphate Dehydrogenase (GAPD), EC 1.2.1.12, 1.2.1.59
   Glyceraldehyde 3-phosphate + NAD+ + phosphate <-> 3-Phospho-D-glyceroyl phosphate + H+ + NADH  (cytosol)
   Genes: 869669.4.834_11.peg
   Rhea 10303; KEGG R01061; MetaNetX MNXR100040

8. Acylphosphatase (ACYP), EC 3.6.1.7
   3-Phospho-D-glyceroyl phosphate + H2O -> 3-Phospho-D-glycerate + H+ + phosphate  (cytosol)
   Genes: EC12741_RS02480
   KEGG R01515; MetaNetX MNXR95410

9. Phosphoglycerate Kinase (PGK), EC 2.7.2.3
   3-Phospho-D-glycerate + ATP <-> 3-Phospho-D-glyceroyl phosphate + ADP  (cytosol)
   Genes: 869669.4.5343_30.peg
   Rhea 14804; KEGG R01512; MetaNetX MNXR102538

10. Diphosphoglyceromutase (DPGM), EC 5.4.2.4
   3-Phospho-D-glyceroyl phosphate <-> 2,3-bisphosphonato-D-glycerate(5-) + H+  (cytosol)
   Genes: EC12741_RS15380
   MetaNetX MNXR97765

11. Phosphoglycerate Mutase (PGM), EC 5.4.2.1, 5.4.2.11, 5.4.2.12
   D-Glycerate 2-phosphate <-> 3-Phospho-D-glycerate  (cytosol)
   Genes: 869669.4.4928_33.peg or 869669.4.65_33.peg
   Rhea 15904; KEGG R01518; MetaNetX MNXR102547

12. Fructose-Bisphosphatase (FBP), EC 3.1.3.11
   D-Fructose 1,6-bisphosphate + H2O -> D-Fructose 6-phosphate + phosphate  (cytosol)
   Genes: 869669.4.4032_10.peg or 869669.4.4536_8.peg or 869669.4.5339_10.peg
   MetaNetX MNXR99465

13. Glucose-6-Phosphate Isomerase (PGI), EC 5.3.1.9
   D-Glucose 6-phosphate <-> D-Fructose 6-phosphate  (cytosol)
   Genes: 869669.4.4134_27.peg
   MetaNetX MNXR102535

14. phosphoglucomutase (PGMT2), EC 5.4.2.2
   beta D-Glucose 1-phosphate <-> beta-D-glucose 6-phosphate  (cytosol)
   Genes: (WP_000775805.1 or EC12741_RS22760) or (WP_000775805.1 or EC12741_RS22760)
   MetaNetX MNXR6562

15. Phosphoglucomutase (PGMT), EC 5.4.2.2, 5.4.2.5, 5.4.2.8
   D-Glucose 1-phosphate <-> D-Glucose 6-phosphate  (cytosol)
   Genes: (EC12741_RS03945 or WP_001297249.1) or (WP_000775805.1 or EC12741_RS22760)
   KEGG R08639; MetaNetX MNXR102548

16. Salicin 6 phosphate glucohydrolase (6PHBG2), EC 3.2.1.86
   H2O + Salicin 6-phosphate -> 2-(Hydroxymethyl)phenol + beta-D-glucose 6-phosphate  (cytosol)
   Genes: EC12741_RS00560 or (WP_001354958.1 or WP_000110369.1 or EC12741_RS01585 or WP_001071840.1) or (WP_001071840.1 or EC12741_RS01585 or WP_000110369.1 or WP_001354958.1)
   MetaNetX MNXR54928

17. Arbutin 6-phosphate glucohydrolase (AB6PGH), EC 3.2.1.86
   Arbutin 6-phosphate + H2O -> D-Glucose 6-phosphate + Hydroquinone  (cytosol)
   Genes: WP_001354958.1 or WP_000110369.1 or EC12741_RS01585 or WP_001071840.1
   MetaNetX MNXR80352

18. Arbutin 6-phosphate glucohydrolase (AB6PGH2), EC 3.2.1.86
   Arbutin 6-phosphate + H2O -> beta-D-glucose 6-phosphate + Hydroquinone  (cytosol)
   Genes: EC12741_RS00560 or (WP_001071840.1 or EC12741_RS01585 or WP_000110369.1 or WP_001354958.1) or (EC12741_RS01585 or WP_001071840.1 or WP_001354958.1 or WP_000110369.1)
   MetaNetX MNXR79708

19. alpha-D-Hexose 1-phosphate 1,6-phosphomutase (AHPPM)
   alpha-D-Hexose 1-phosphate <-> alpha-D-Hexose 6-phosphate  (cytosol)
   Genes: EC12741_RS22760 or WP_000775805.1

20. alcohol dehydrogenase (ethanol) (ALCD2x), EC 1.1.1.1, 1.1.1.71
   Ethanol + NAD+ <-> Acetaldehyde + H+ + NADH  (cytosol)
   Genes: (WP_032193918.1 or WP_000737371.1 or WP_001058802.1 or WP_000645201.1 or WP_001361150.1 or EC12741_RS23155 or EC12741_RS05285 or EC12741_RS09660 or EC12741_RS21980 or EC12741_RS19600) or (WP_032193918.1 or WP_000737371.1 or WP_001058802.1 or WP_000645201.1 or EC12741_RS23155 or EC12741_RS05285 or WP_001361150.1 or EC12741_RS19600 or EC12741_RS09660 or EC12741_RS21980)
   Rhea 25293; KEGG R00754; MetaNetX MNXR95725

21. Aldehyde Dehydrogenase (Acetaldehyde, NAD) (ALDD2x), EC 1.2.1.3, 1.2.1.5
   Acetaldehyde + H2O + NAD+ -> Acetate + 2 H+ + NADH  (cytosol)
   Genes: WP_000115923.1 or WP_000153502.1 or WP_000183976.1 or WP_001075728.1
   Rhea 25297; KEGG R00710; MetaNetX MNXR95749

22. Acetyl Coenzyme A Synthetase (ACS), EC 6.2.1.1
   Acetate + ATP + CoA -> Acetyl-CoA + AMP + Diphosphate  (cytosol)
   Genes: EC12741_RS07005 or WP_000078199.1
   Rhea 23179; KEGG R00235; MetaNetX MNXR95413

23. pyruvate dehydrogenase (dihydrolipoamide) reversible (PDHbr), EC 2.3.1.12
   S-Acetyldihydrolipoamide + CoA <-> Acetyl-CoA + dihydrolipoamide  (cytosol)
   Genes: EC12741_RS25260
   MetaNetX MNXR55828

24. pyruvate dehydrogenase (dihydrolipoamide dehydrogenase) (PDHc), EC 1.8.1.4
   dihydrolipoamide + NAD+ -> H+ + lipoamide + NADH  (cytosol)
   Genes: EC12741_RS25255 or EC12741_RS25255 or EC12741_RS19720
   MetaNetX MNXR55548

25. aldehyde dehydrogenase D glyceraldehyde NAD (ALDD8x)
   D-Glyceraldehyde + H2O + NAD+ -> D-glycerate + 2 H+ + NADH  (cytosol)
   Genes: WP_001075728.1 or WP_000115923.1 or WP_000183976.1 or WP_000153502.1

26. 6-phospho-beta-glucosidase (BGLA1), EC 3.2.1.86
   6-Phospho-beta-D-glucosyl-(1,4)-D-glucose + H2O -> D-Glucose 6-phosphate + D-glucose  (cytosol)
   Genes: (WP_001354958.1 or WP_000110369.1 or EC12741_RS01585 or WP_001071840.1) or (EC12741_RS01585 or WP_001071840.1 or WP_001354958.1 or WP_000110369.1)
   MetaNetX MNXR93692

27. aldose 1-epimerase (glucose), reversible (GALM1r), EC 5.1.3.3
   beta D-glucose <-> D-glucose  (cytosol)
   Genes: (WP_001167554.1 or EC12741_RS03590) or EC12741_RS03575
   MetaNetX MNXR93728

28. Hexokinase (D-Glucose:ATP) (HEX1), EC 2.7.1.1, 2.7.1.2
   ATP + D-glucose -> ADP + D-Glucose 6-phosphate + H+  (cytosol)
   Genes: EC12741_RS17290 or WP_000170346.1
   Rhea 17828; KEGG R00299; MetaNetX MNXR100612

29. Enolase (ENO), EC 4.2.1.11
   D-Glycerate 2-phosphate <-> H2O + Phosphoenolpyruvate  (cytosol)
   Genes: 869669.4.5515_3.peg
   Rhea 10167; KEGG R00658; MetaNetX MNXR97932

30. Pyruvate Kinase (PYK), EC 2.7.1.40
   ADP + H+ + Phosphoenolpyruvate -> ATP + Pyruvate  (cytosol)
   Genes: 869669.4.2591_36.peg or 869669.4.2776_36.peg
   Rhea 18160; KEGG R00200; MetaNetX MNXR103371

31. L-Lactate Dehydrogenase (LDH_L), EC 1.1.1.27
   L-lactate + NAD+ <-> H+ + NADH + Pyruvate  (cytosol)
   Genes: (EC12741_RS09530 or EC12741_RS20630) or (EC12741_RS20630 or EC12741_RS09530)
   Rhea 23447; KEGG R00703; MetaNetX MNXR101040

32. phosphoenolpyruvate synthase (PPS), EC 2.7.9.2
   ATP + H2O + Pyruvate -> AMP + 2 H+ + Phosphoenolpyruvate + phosphate  (cytosol)
   Genes: EC12741_RS13715 or WP_000069375.1
   MetaNetX MNXR4414

33. fructose-1-phosphate kinase (FRUK), EC 2.7.1.56
   ATP + D-Fructose 1-phosphate -> ADP + D-Fructose 1,6-bisphosphate + H+  (cytosol)
   Genes: ((EC12741_RS16205 or WP_000091263.1) and unknown gene) or (EC12741_RS03585 or WP_000053449.1)
   MetaNetX MNXR2301

34. Glucose-1-phosphatase, irreversible (G1PPi)
   D-Glucose 1-phosphate + H2O -> D-glucose + phosphate  (cytosol)
   Genes: EC12741_RS24205 or WP_001355343.1

35. glucose-1-phosphate adenylyltransferase (GLGC), EC 2.7.7.27
   ATP + D-Glucose 1-phosphate + H+ -> ADP alpha-D-glucoside(2-) + Diphosphate  (cytosol)
   Genes: (WP_000253975.1 or EC12741_RS10485) and unknown gene
   MetaNetX MNXR33815

36. ATPD-glucose 6-phosphotransferase (HEXb), EC 2.7.1.1
   ATP + beta D-glucose -> ADP + beta-D-glucose 6-phosphate + H+  (cytosol)
   Genes: WP_000170346.1 or EC12741_RS17290
   MetaNetX MNXR5673

37. 3-Phospho-D-erythronate hydro-lyase (PEHL)
   3-Phospho-D-erythronate <-> H2O + Phosphoenol-4-deoxy-3-tetrulosonate  (cytosol)
   Genes: WP_001255604.1 or EC12741_RS16745

38. Phosphofructokinase (PFK_2), EC 2.7.1.11
   ATP + D-Tagatose 6-phosphate -> ADP + H+ + D-Tagatose 1,6-biphosphate  (cytosol)
   Genes: ((EC12741_RS16205 or WP_000091263.1) and unknown gene) or EC12741_RS07790 or WP_001260356.1 or (WP_000053449.1 or EC12741_RS03585)
   MetaNetX MNXR4173

Genes: EC12741_RS01585, WP_001071840.1, WP_001354958.1, WP_000110369.1, EC12741_RS00560, EC12741_RS07005, WP_000078199.1, EC12741_RS02480, EC12741_RS22760, WP_000775805.1, WP_032193918.1, WP_000737371.1, WP_001058802.1, WP_000645201.1, WP_001361150.1, EC12741_RS23155, EC12741_RS05285, EC12741_RS09660, EC12741_RS21980, EC12741_RS19600, WP_000115923.1, WP_000153502.1, WP_000183976.1, WP_001075728.1, EC12741_RS15380, 869669.4.5515_3.peg, 869669.4.2299_4.peg, 869669.4.5344_5.peg, 869669.4.4032_10.peg, 869669.4.4536_8.peg, 869669.4.5339_10.peg, EC12741_RS16205, WP_000091263.1, EC12741_RS03585, WP_000053449.1, EC12741_RS24205, WP_001355343.1, WP_000790001.1, EC12741_RS07220, WP_001167554.1, EC12741_RS03590, EC12741_RS03575, 869669.4.834_11.peg, WP_000253975.1, EC12741_RS10485, EC12741_RS17290, WP_000170346.1, EC12741_RS09530, EC12741_RS20630, EC12741_RS25260, EC12741_RS25255, EC12741_RS19720, WP_001255604.1, EC12741_RS16745, 869669.4.2730_23.peg, 869669.4.4023_22.peg, EC12741_RS07790, WP_001260356.1, 869669.4.4134_27.peg, 869669.4.5343_30.peg, 869669.4.4928_33.peg, 869669.4.65_33.peg, EC12741_RS03945, WP_001297249.1, EC12741_RS13715, WP_000069375.1, 869669.4.2591_36.peg, 869669.4.2776_36.peg, 869669.4.4026_45.peg